# Biosynthesis of secondary metabolites - Escherichia coli O157:H7 EDL933 (EHEC) (part 1 of 3)
KEGG pathway ece01110
Organism: Escherichia coli O157:H7 EDL933 (EHEC) (Prokaryotes > Bacteria > Enterobacteria > Escherichia)
Genes are placed on KEGG's reference pathway by orthology. The organism may not use every step.
Class: Pathway map

Heme biosynthesis, plants and bacteria, glutamate => heme (module M00121, complete in this genome)
1. L-Glutamate <=> L-Glutamyl-tRNA(Glu). tRNA(Glu) + L-Glutamate + ATP <=> L-Glutamyl-tRNA(Glu) + Diphosphate + AMP (R05578, EC 6.1.1.17). Catalysed by glutamyl-tRNA synthetase: gltX (Z3665).
2. L-Glutamyl-tRNA(Glu) <=> (S)-4-Amino-5-oxopentanoate. L-Glutamyl-tRNA(Glu) + NADPH + H+ <=> (S)-4-Amino-5-oxopentanoate + tRNA(Glu) + NADP+ (R04109, EC 1.2.1.70). Catalysed by glutamyl-tRNA reductase: hemA (Z1981).
3. (S)-4-Amino-5-oxopentanoate <=> 5-Aminolevulinate. 5-Aminolevulinate <=> (S)-4-Amino-5-oxopentanoate (R02272, EC 5.4.3.8). Catalysed by glutamate-1-semialdehyde 2,1-aminomutase: hemL (Z0165).
4. 5-Aminolevulinate <=> Porphobilinogen. 2 5-Aminolevulinate <=> Porphobilinogen + 2 H2O (R00036, EC 4.2.1.24). Catalysed by porphobilinogen synthase: hemB (Z0468).
5. Porphobilinogen <=> Hydroxymethylbilane. 4 Porphobilinogen + H2O <=> Hydroxymethylbilane + 4 Ammonia (R00084, EC 2.5.1.61). Catalysed by hydroxymethylbilane synthase: hemC (Z5319).
6. Hydroxymethylbilane <=> Uroporphyrinogen III. Hydroxymethylbilane <=> Uroporphyrinogen III + H2O (R03165, EC 4.2.1.75). Catalysed by uroporphyrinogen-III synthase: hemD (Z5318).
7. Uroporphyrinogen III <=> Coproporphyrinogen III. Uroporphyrinogen III <=> Coproporphyrinogen III + 4 CO2 (R03197, EC 4.1.1.37). Catalysed by uroporphyrinogen decarboxylase: hemE (Z5572).
8. Coproporphyrinogen III <=> Protoporphyrinogen IX. Coproporphyrinogen III + Oxygen <=> Protoporphyrinogen IX + 2 CO2 + 2 H2O (R03220, EC 1.3.3.3). Catalysed by coproporphyrinogen III oxidase: hemF (Z3701). Alternatively: Coproporphyrinogen III + 2 S-Adenosyl-L-methionine <=> Protoporphyrinogen IX + 2 CO2 + 2 L-Methionine + 2 5'-Deoxyadenosine (R06895, EC 1.3.98.3). Catalysed by oxygen-independent coproporphyrinogen III oxidase: hemN (Z5403).
9. Protoporphyrinogen IX <=> Protoporphyrin. Protoporphyrinogen IX + 3 Quinone <=> Protoporphyrin + 3 Hydroquinone (R09489, EC 1.3.5.3). Catalysed by menaquinone-dependent protoporphyrinogen oxidase: hemG (Z5372).
10. Protoporphyrin <=> Heme. Protoporphyrin + Fe2+ <=> Heme + 2 H+ (R00310, EC 4.98.1.1). Catalysed by protoporphyrin/coproporphyrin ferrochelatase: hemH (Z0592).

Valine/isoleucine biosynthesis, pyruvate => valine / 2-oxobutanoate => isoleucine (module M00019, complete in this genome)
1. Pyruvate <=> (S)-2-Acetolactate. (S)-2-Acetolactate + CO2 <=> 2 Pyruvate (R00226, EC 2.2.1.6). Catalysed by acetolactate synthase I/II/III large subunit: ilvI (Z0087), ilvB (Z5165), ilvG (Z5279); acetolactate synthase I/III small subunit: ilvH (Z0088), ilvN (Z5164); acetolactate synthase II small subunit: ilvM (Z5280).
2. (S)-2-Acetolactate <=> 3-Hydroxy-3-methyl-2-oxobutanoic acid (R05071, EC 1.1.1.86). Catalysed by ketol-acid reductoisomerase: ilvC (Z5285).
3. 3-Hydroxy-3-methyl-2-oxobutanoic acid <=> (R)-2,3-Dihydroxy-3-methylbutanoate. (R)-2,3-Dihydroxy-3-methylbutanoate + NADP+ <=> 3-Hydroxy-3-methyl-2-oxobutanoic acid + NADPH + H+ (R04440, EC 1.1.1.86). Catalysed by ketol-acid reductoisomerase: ilvC.
- Alternative to steps 2-3: (S)-2-Acetolactate => (R)-2,3-Dihydroxy-3-methylbutanoate. (R)-2,3-Dihydroxy-3-methylbutanoate + NADP+ <=> (S)-2-Acetolactate + NADPH + H+ (R04439, EC 1.1.1.86). Catalysed by ketol-acid reductoisomerase: ilvC.
4. (R)-2,3-Dihydroxy-3-methylbutanoate <=> 3-Methyl-2-oxobutanoic acid. (R)-2,3-Dihydroxy-3-methylbutanoate <=> 3-Methyl-2-oxobutanoic acid + H2O (R04441, EC 4.2.1.9). Catalysed by dihydroxy-acid dehydratase: ilvD (Z5282).
5. 3-Methyl-2-oxobutanoic acid <=> L-Valine. L-Valine + 2-Oxoglutarate <=> 3-Methyl-2-oxobutanoic acid + L-Glutamate (R01214, EC 2.6.1.42). Catalysed by branched-chain amino acid aminotransferase: ilvE (Z5281).
6. New starting compound: 2-Oxobutanoate <=> (S)-2-Aceto-2-hydroxybutanoate. Pyruvate + 2-Oxobutanoate <=> (S)-2-Aceto-2-hydroxybutanoate + CO2 (R08648, EC 2.2.1.6). Catalysed by acetolactate synthase I/II/III large subunit: ilvI, ilvB, ilvG; acetolactate synthase I/III small subunit: ilvH, ilvN; acetolactate synthase II small subunit: ilvM.
7. (S)-2-Aceto-2-hydroxybutanoate <=> (R)-3-Hydroxy-3-methyl-2-oxopentanoate (R05069, EC 1.1.1.86). Catalysed by ketol-acid reductoisomerase: ilvC.
8. (R)-3-Hydroxy-3-methyl-2-oxopentanoate <=> (R)-2,3-Dihydroxy-3-methylpentanoate. (R)-2,3-Dihydroxy-3-methylpentanoate + NADP+ <=> (R)-3-Hydroxy-3-methyl-2-oxopentanoate + NADPH + H+ (R05068, EC 1.1.1.86). Catalysed by ketol-acid reductoisomerase: ilvC.
9. (R)-2,3-Dihydroxy-3-methylpentanoate <=> (S)-3-Methyl-2-oxopentanoic acid. (R)-2,3-Dihydroxy-3-methylpentanoate <=> (S)-3-Methyl-2-oxopentanoic acid + H2O (R05070, EC 4.2.1.9). Catalysed by dihydroxy-acid dehydratase: ilvD.
10. (S)-3-Methyl-2-oxopentanoic acid <=> L-Isoleucine. L-Isoleucine + 2-Oxoglutarate <=> (S)-3-Methyl-2-oxopentanoic acid + L-Glutamate (R02199, EC 2.6.1.42). Catalysed by branched-chain amino acid aminotransferase: ilvE.

Histidine biosynthesis, PRPP => histidine (module M00026, complete in this genome)
1. 5-Phospho-alpha-D-ribose 1-diphosphate <=> 1-(5-Phospho-D-ribosyl)-ATP. 1-(5-Phospho-D-ribosyl)-ATP + Diphosphate <=> ATP + 5-Phospho-alpha-D-ribose 1-diphosphate (R01071, EC 2.4.2.17). Catalysed by ATP phosphoribosyltransferase: hisG (Z3181).
2. 1-(5-Phospho-D-ribosyl)-ATP <=> Phosphoribosyl-AMP. 1-(5-Phospho-D-ribosyl)-ATP + H2O <=> Phosphoribosyl-AMP + Diphosphate (R04035, EC 3.6.1.31). Catalysed by phosphoribosyl-AMP cyclohydrolase / phosphoribosyl-ATP pyrophosphohydrolase: hisI (Z3188).
3. Phosphoribosyl-AMP <=> 5-(5-Phospho-D-ribosylaminoformimino)-1-(5-phosphoribosyl)-imidazole-4-carboxamide. Phosphoribosyl-AMP + H2O <=> 5-(5-Phospho-D-ribosylaminoformimino)-1-(5-phosphoribosyl)-imidazole-4-carboxamide (R04037, EC 3.5.4.19). Catalysed by phosphoribosyl-AMP cyclohydrolase / phosphoribosyl-ATP pyrophosphohydrolase: hisI.
4. 5-(5-Phospho-D-ribosylaminoformimino)-1-(5-phosphoribosyl)-imidazole-4-carboxamide <=> N-(5'-Phospho-D-1'-ribulosylformimino)-5-amino-1-(5''-phospho-D-ribosyl)-4-imidazolecarboxamide (R04640, EC 5.3.1.16). Catalysed by phosphoribosylformimino-5-aminoimidazole carboxamide ribotide isomerase: hisA (Z3186).
5. N-(5'-Phospho-D-1'-ribulosylformimino)-5-amino-1-(5''-phospho-D-ribosyl)-4-imidazolecarboxamide <=> D-erythro-1-(Imidazol-4-yl)glycerol 3-phosphate. N-(5'-Phospho-D-1'-ribulosylformimino)-5-amino-1-(5''-phospho-D-ribosyl)-4-imidazolecarboxamide + L-Glutamine <=> D-erythro-1-(Imidazol-4-yl)glycerol 3-phosphate + 1-(5'-Phosphoribosyl)-5-amino-4-imidazolecarboxamide + L-Glutamate (R04558, EC 4.3.2.10). Catalysed by imidazole glycerol-phosphate synthase subunit HisF: hisF (Z3187); imidazole glycerol-phosphate synthase subunit HisH: hisH (Z3185).
6. D-erythro-1-(Imidazol-4-yl)glycerol 3-phosphate <=> 3-(Imidazol-4-yl)-2-oxopropyl phosphate. D-erythro-1-(Imidazol-4-yl)glycerol 3-phosphate <=> 3-(Imidazol-4-yl)-2-oxopropyl phosphate + H2O (R03457, EC 4.2.1.19). Catalysed by imidazoleglycerol-phosphate dehydratase / histidinol-phosphatase: hisB (Z3184).
7. 3-(Imidazol-4-yl)-2-oxopropyl phosphate <=> L-Histidinol phosphate. L-Histidinol phosphate + 2-Oxoglutarate <=> 3-(Imidazol-4-yl)-2-oxopropyl phosphate + L-Glutamate (R03243, EC 2.6.1.9). Catalysed by histidinol-phosphate aminotransferase: hisC (Z3183).
8. L-Histidinol phosphate <=> L-Histidinol. L-Histidinol phosphate + H2O <=> L-Histidinol + Orthophosphate (R03013, EC 3.1.3.15). Catalysed by imidazoleglycerol-phosphate dehydratase / histidinol-phosphatase: hisB.
9. L-Histidinol <=> L-Histidinal. L-Histidinol + NAD+ <=> L-Histidinal + NADH + H+ (R03012, EC 1.1.1.23). Catalysed by histidinol dehydrogenase: hisD (Z3182).
10. L-Histidinal <=> L-Histidine. L-Histidinal + H2O + NAD+ <=> L-Histidine + NADH + H+ (R01163, EC 1.1.1.23). Catalysed by histidinol dehydrogenase: hisD.

Riboflavin biosynthesis, plants and bacteria, GTP => riboflavin/FMN/FAD (module M00125, complete in this genome)
1. GTP <=> 2,5-Diamino-6-(5-phospho-D-ribosylamino)pyrimidin-4(3H)-one. GTP + 4 H2O <=> Formate + 2,5-Diamino-6-(5-phospho-D-ribosylamino)pyrimidin-4(3H)-one + 2 Orthophosphate (R00425, EC 3.5.4.25). Catalysed by GTP cyclohydrolase II: ribA (Z2531).
2. 2,5-Diamino-6-(5-phospho-D-ribosylamino)pyrimidin-4(3H)-one <=> 5-Amino-6-(5'-phosphoribosylamino)uracil. 2,5-Diamino-6-(5-phospho-D-ribosylamino)pyrimidin-4(3H)-one + H2O <=> 5-Amino-6-(5'-phosphoribosylamino)uracil + Ammonia (R03459, EC 3.5.4.26). Catalysed by diaminohydroxyphosphoribosylaminopyrimidine deaminase / 5-amino-6-(5-phosphoribosylamino)uracil reductase: ribD (Z0515).
3. 5-Amino-6-(5'-phosphoribosylamino)uracil <=> 5-Amino-6-(5'-phospho-D-ribitylamino)uracil. 5-Amino-6-(5'-phospho-D-ribitylamino)uracil + NADP+ <=> 5-Amino-6-(5'-phosphoribosylamino)uracil + NADPH + H+ (R03458, EC 1.1.1.193). Catalysed by diaminohydroxyphosphoribosylaminopyrimidine deaminase / 5-amino-6-(5-phosphoribosylamino)uracil reductase: ribD.
4. 5-Amino-6-(5'-phospho-D-ribitylamino)uracil <=> 5-Amino-6-(1-D-ribitylamino)uracil. 5-Amino-6-(5'-phospho-D-ribitylamino)uracil + H2O <=> 5-Amino-6-(1-D-ribitylamino)uracil + Orthophosphate (R07280, EC 3.1.3.104). Catalysed by FMN hydrolase / 5-amino-6-(5-phospho-D-ribitylamino)uracil phosphatase: Z1071; FMN hydrolase / 5-amino-6-(5-phospho-D-ribitylamino)uracil phosphatase: yigB (Z5329).
5. New starting compound: D-Ribulose 5-phosphate <=> L-3,4-Dihydroxybutan-2-one 4-phosphate. D-Ribulose 5-phosphate <=> L-3,4-Dihydroxybutan-2-one 4-phosphate + Formate (R07281, EC 4.1.99.12). Catalysed by 3,4-dihydroxy 2-butanone 4-phosphate synthase: ribB (Z4399).
6. 5-Amino-6-(1-D-ribitylamino)uracil + L-3,4-Dihydroxybutan-2-one 4-phosphate <=> 6,7-Dimethyl-8-(D-ribityl)lumazine. 5-Amino-6-(1-D-ribitylamino)uracil + L-3,4-Dihydroxybutan-2-one 4-phosphate <=> 6,7-Dimethyl-8-(D-ribityl)lumazine + 2 H2O + Orthophosphate (R04457, EC 2.5.1.78). Catalysed by 6,7-dimethyl-8-ribityllumazine synthase: Z0516.
7. 6,7-Dimethyl-8-(D-ribityl)lumazine <=> Riboflavin. 2 6,7-Dimethyl-8-(D-ribityl)lumazine <=> Riboflavin + 5-Amino-6-(1-D-ribitylamino)uracil (R00066, EC 2.5.1.9). Catalysed by riboflavin synthase: ribE (Z2688).
8. Riboflavin <=> FMN. ATP + Riboflavin <=> ADP + FMN (R00549, EC 2.7.1.26). Catalysed by riboflavin kinase / FMN adenylyltransferase: ribF (Z0029).
9. FMN <=> FAD. ATP + FMN <=> Diphosphate + FAD (R00161, EC 2.7.7.2). Catalysed by riboflavin kinase / FMN adenylyltransferase: ribF.

Menaquinone biosynthesis, chorismate (+ polyprenyl-PP) => menaquinol (module M00116, complete in this genome)
1. Chorismate <=> Isochorismate (R01717, EC 5.4.4.2). Catalysed by isochorismate synthase: entC (Z0735); menaquinone-specific isochorismate synthase: menF (Z3525).
2. Isochorismate <=> 2-Succinyl-5-enolpyruvyl-6-hydroxy-3-cyclohexene-1-carboxylate. Isochorismate + 2-Oxoglutarate <=> 2-Succinyl-5-enolpyruvyl-6-hydroxy-3-cyclohexene-1-carboxylate + CO2 (R08165, EC 2.2.1.9). Catalysed by 2-succinyl-5-enolpyruvyl-6-hydroxy-3-cyclohexene-1-carboxylate synthase: menD (Z3524).
3. 2-Succinyl-5-enolpyruvyl-6-hydroxy-3-cyclohexene-1-carboxylate <=> (1R,6R)-6-Hydroxy-2-succinylcyclohexa-2,4-diene-1-carboxylate. 2-Succinyl-5-enolpyruvyl-6-hydroxy-3-cyclohexene-1-carboxylate <=> (1R,6R)-6-Hydroxy-2-succinylcyclohexa-2,4-diene-1-carboxylate + Pyruvate (R08166, EC 4.2.99.20). Catalysed by 2-succinyl-6-hydroxy-2,4-cyclohexadiene-1-carboxylate synthase: yfbB (Z3523).
4. (1R,6R)-6-Hydroxy-2-succinylcyclohexa-2,4-diene-1-carboxylate <=> 2-Succinylbenzoate. 2-Succinylbenzoate + H2O <=> (1R,6R)-6-Hydroxy-2-succinylcyclohexa-2,4-diene-1-carboxylate (R04031, EC 4.2.1.113). Catalysed by o-succinylbenzoate synthase: menC (Z3521).
5. 2-Succinylbenzoate <=> 2-Succinylbenzoyl-CoA. ATP + 2-Succinylbenzoate + CoA <=> AMP + Diphosphate + 2-Succinylbenzoyl-CoA (R04030, EC 6.2.1.26). Catalysed by o-succinylbenzoate---CoA ligase: menE (Z3520).
6. 2-Succinylbenzoyl-CoA <=> 1,4-Dihydroxy-2-naphthoyl-CoA. 2-Succinylbenzoyl-CoA <=> 1,4-Dihydroxy-2-naphthoyl-CoA + H2O (R07263, EC 4.1.3.36). Catalysed by naphthoate synthase: menB (Z3522).
7. 1,4-Dihydroxy-2-naphthoyl-CoA <=> 1,4-Dihydroxy-2-naphthoate. 1,4-Dihydroxy-2-naphthoyl-CoA + H2O <=> 1,4-Dihydroxy-2-naphthoate + CoA (R07262, EC 3.1.2.28). Catalysed by 1,4-dihydroxy-2-naphthoyl-CoA hydrolase: Z2714.
8. 1,4-Dihydroxy-2-naphthoate + all-trans-Polyprenyl diphosphate <=> Demethylmenaquinol. all-trans-Polyprenyl diphosphate + 1,4-Dihydroxy-2-naphthoate <=> Demethylmenaquinol + Diphosphate + CO2 (R10757, EC 2.5.1.74). Catalysed by 1,4-dihydroxy-2-naphthoate polyprenyltransferase: menA (Z5477).
9. Demethylmenaquinol <=> Menaquinol. Demethylmenaquinol + S-Adenosyl-L-methionine <=> Menaquinol + S-Adenosyl-L-homocysteine (R09736, EC 2.1.1.163). Catalysed by demethylmenaquinone methyltransferase / 2-methoxy-6-polyprenyl-1,4-benzoquinol methylase: ubiE (Z5355).

Ubiquinone biosynthesis, prokaryotes, chorismate (+ polyprenyl-PP) => ubiquinol (module M00117, complete in this genome)
1. Chorismate <=> 4-Hydroxybenzoate. 4-Hydroxybenzoate + Pyruvate <=> Chorismate (R01302, EC 4.1.3.40). Catalysed by chorismate lyase: ubiC (Z5638).
2. 4-Hydroxybenzoate + all-trans-Polyprenyl diphosphate <=> 4-Hydroxy-3-polyprenylbenzoate. all-trans-Polyprenyl diphosphate + 4-Hydroxybenzoate <=> 4-Hydroxy-3-polyprenylbenzoate + Diphosphate (R05000, EC 2.5.1.39). Catalysed by 4-hydroxybenzoate polyprenyltransferase: ubiA (Z5639).
3. 4-Hydroxy-3-polyprenylbenzoate <=> 2-Polyprenylphenol. 2-Polyprenylphenol + CO2 <=> 4-Hydroxy-3-polyprenylbenzoate (R04985, EC 4.1.1.98). Catalysed by 4-hydroxy-3-polyprenylbenzoate decarboxylase: yigC (Z5364); flavin prenyltransferase: ubiX (Z3573), Z4047.
4. 2-Polyprenylphenol <=> 2-Polyprenyl-6-hydroxyphenol. 2-Polyprenylphenol + NADPH + H+ + Oxygen <=> 2-Polyprenyl-6-hydroxyphenol + NADP+ + H2O (R08768, EC 1.14.13.240). Catalysed by 2-polyprenylphenol 6-hydroxylase: visC (Z4243).
5. 2-Polyprenyl-6-hydroxyphenol <=> 2-Polyprenyl-6-methoxyphenol. 2-Polyprenyl-6-hydroxyphenol + S-Adenosyl-L-methionine <=> 2-Polyprenyl-6-methoxyphenol + S-Adenosyl-L-homocysteine (R08769, EC 2.1.1.222). Catalysed by 2-polyprenyl-6-hydroxyphenyl methylase / 3-demethylubiquinone-9 3-methyltransferase: ubiG (Z3486).
6. 2-Polyprenyl-6-methoxyphenol <=> 2-Methoxy-6-all-trans-polyprenyl-1,4-benzoquinol. 2-Polyprenyl-6-methoxyphenol + Oxygen <=> 2-Methoxy-6-all-trans-polyprenyl-1,4-benzoquinol + H2O (R12658, EC 1.14.13.-). Catalysed by 2-octaprenyl-6-methoxyphenol hydroxylase: ubiH (Z4244).
7. 2-Methoxy-6-all-trans-polyprenyl-1,4-benzoquinol <=> 5-Methoxy-2-methyl-3-(all-trans-polyprenyl)benzene-1,4-diol. S-Adenosyl-L-methionine + 2-Methoxy-6-all-trans-polyprenyl-1,4-benzoquinol <=> S-Adenosyl-L-homocysteine + 5-Methoxy-2-methyl-3-(all-trans-polyprenyl)benzene-1,4-diol (R09737, EC 2.1.1.201). Catalysed by demethylmenaquinone methyltransferase / 2-methoxy-6-polyprenyl-1,4-benzoquinol methylase: ubiE.
8. 5-Methoxy-2-methyl-3-(all-trans-polyprenyl)benzene-1,4-diol <=> 3-Demethylubiquinol. 5-Methoxy-2-methyl-3-(all-trans-polyprenyl)benzene-1,4-diol + Reduced acceptor + Oxygen <=> 3-Demethylubiquinol + Acceptor + H2O (R12067, EC 1.14.99.60). Catalysed by 3-demethoxyubiquinol 3-hydroxylase: yleB (Z0811).
9. 3-Demethylubiquinol <=> Ubiquinol. S-Adenosyl-L-methionine + 3-Demethylubiquinol <=> S-Adenosyl-L-homocysteine + Ubiquinol (R12657, EC 2.1.1.64). Catalysed by 2-polyprenyl-6-hydroxyphenyl methylase / 3-demethylubiquinone-9 3-methyltransferase: ubiG.

C5 isoprenoid biosynthesis, non-mevalonate pathway (module M00096, complete in this genome)
1. D-Glyceraldehyde 3-phosphate + Pyruvate <=> 1-Deoxy-D-xylulose 5-phosphate. Pyruvate + D-Glyceraldehyde 3-phosphate <=> 1-Deoxy-D-xylulose 5-phosphate + CO2 (R05636, EC 2.2.1.7). Catalysed by 1-deoxy-D-xylulose-5-phosphate synthase: dxs (Z0523).
2. 1-Deoxy-D-xylulose 5-phosphate <=> 2-C-Methyl-D-erythritol 4-phosphate. 2-C-Methyl-D-erythritol 4-phosphate + NADP+ <=> 1-Deoxy-D-xylulose 5-phosphate + NADPH + H+ (R05688, EC 1.1.1.267). Catalysed by 1-deoxy-D-xylulose-5-phosphate reductoisomerase: yaeM (Z0184).
3. 2-C-Methyl-D-erythritol 4-phosphate <=> 4-(Cytidine 5'-diphospho)-2-C-methyl-D-erythritol. 2-C-Methyl-D-erythritol 4-phosphate + CTP <=> 4-(Cytidine 5'-diphospho)-2-C-methyl-D-erythritol + Diphosphate (R05633, EC 2.7.7.60). Catalysed by 2-C-methyl-D-erythritol 4-phosphate cytidylyltransferase: ygbP (Z4055).
4. 4-(Cytidine 5'-diphospho)-2-C-methyl-D-erythritol <=> 2-Phospho-4-(cytidine 5'-diphospho)-2-C-methyl-D-erythritol. 4-(Cytidine 5'-diphospho)-2-C-methyl-D-erythritol + ATP <=> 2-Phospho-4-(cytidine 5'-diphospho)-2-C-methyl-D-erythritol + ADP (R05634, EC 2.7.1.148). Catalysed by 4-diphosphocytidyl-2-C-methyl-D-erythritol kinase: ychB (Z1979).
5. 2-Phospho-4-(cytidine 5'-diphospho)-2-C-methyl-D-erythritol <=> 2-C-Methyl-D-erythritol 2,4-cyclodiphosphate. 2-Phospho-4-(cytidine 5'-diphospho)-2-C-methyl-D-erythritol <=> 2-C-Methyl-D-erythritol 2,4-cyclodiphosphate + CMP (R05637, EC 4.6.1.12). Catalysed by 2-C-methyl-D-erythritol 2,4-cyclodiphosphate synthase: ygbB (Z4054).
6. 2-C-Methyl-D-erythritol 2,4-cyclodiphosphate <=> 1-Hydroxy-2-methyl-2-butenyl 4-diphosphate. 2-C-Methyl-D-erythritol 2,4-cyclodiphosphate + 2 Reduced ferredoxin <=> 1-Hydroxy-2-methyl-2-butenyl 4-diphosphate + H2O + 2 Oxidized ferredoxin (R08689, EC 1.17.7.1). Catalysed by (E)-4-hydroxy-3-methylbut-2-enyl-diphosphate synthase: gcpE (Z3778). Alternatively: 1-Hydroxy-2-methyl-2-butenyl 4-diphosphate + H2O + Oxidized flavodoxin <=> 2-C-Methyl-D-erythritol 2,4-cyclodiphosphate + Reduced flavodoxin (R10859, EC 1.17.7.3). Catalysed by (E)-4-hydroxy-3-methylbut-2-enyl-diphosphate synthase: gcpE.
7. 1-Hydroxy-2-methyl-2-butenyl 4-diphosphate <=> Isopentenyl diphosphate. 1-Hydroxy-2-methyl-2-butenyl 4-diphosphate + 2 Reduced ferredoxin + 2 H+ <=> Isopentenyl diphosphate + 2 Oxidized ferredoxin + H2O (R05884, EC 1.17.7.4). Catalysed by 4-hydroxy-3-methylbut-2-en-1-yl diphosphate reductase: lytB (Z0034).
8. Isopentenyl diphosphate <=> Dimethylallyl diphosphate (R01123, EC 5.3.3.2). Catalysed by isopentenyl-diphosphate Delta-isomerase: Z4227.

Siroheme biosynthesis, glutamyl-tRNA => siroheme (module M00846, complete in this genome)
1. L-Glutamyl-tRNA(Glu) <=> (S)-4-Amino-5-oxopentanoate. Reaction R04109 (hemA), as in step 2 of module M00121.
2. (S)-4-Amino-5-oxopentanoate <=> 5-Aminolevulinate. Reaction R02272 (hemL), as in step 3 of module M00121.
3. 5-Aminolevulinate <=> Porphobilinogen. Reaction R00036 (hemB), as in step 4 of module M00121.
4. Porphobilinogen <=> Hydroxymethylbilane. Reaction R00084 (hemC), as in step 5 of module M00121.
5. Hydroxymethylbilane <=> Uroporphyrinogen III. Reaction R03165 (hemD), as in step 6 of module M00121.
6. Uroporphyrinogen III <=> Precorrin 2. 2 S-Adenosyl-L-methionine + Uroporphyrinogen III <=> 2 S-Adenosyl-L-homocysteine + Precorrin 2 (R03194, EC 2.1.1.107). Catalysed by uroporphyrin-III C-methyltransferase / precorrin-2 dehydrogenase / sirohydrochlorin ferrochelatase: cysG (Z4729); uroporphyrin-III C-methyltransferase: hemX (Z5317).
7. Precorrin 2 <=> Sirohydrochlorin. Precorrin 2 + NAD+ <=> Sirohydrochlorin + NADH + H+ (R03947, EC 1.3.1.76). Catalysed by uroporphyrin-III C-methyltransferase / precorrin-2 dehydrogenase / sirohydrochlorin ferrochelatase: cysG.
8. Sirohydrochlorin <=> Siroheme. Siroheme + 2 H+ <=> Fe2+ + Sirohydrochlorin (R02864, EC 4.99.1.4). Catalysed by uroporphyrin-III C-methyltransferase / precorrin-2 dehydrogenase / sirohydrochlorin ferrochelatase: cysG.

Ubiquinone biosynthesis, O2-independent, prokaryotes, chorismate (+ polyprenyl-PP) => ubiquinol (module M00989, complete in this genome)
1. Chorismate <=> 4-Hydroxybenzoate. Reaction R01302 (ubiC), as in step 1 of module M00117.
2. 4-Hydroxybenzoate + all-trans-Polyprenyl diphosphate <=> 4-Hydroxy-3-polyprenylbenzoate. Reaction R05000 (ubiA), as in step 2 of module M00117.
3. 4-Hydroxy-3-polyprenylbenzoate <=> 2-Polyprenylphenol. Reaction R04985 (yigC, ubiX, Z4047), as in step 3 of module M00117.
4. 2-Polyprenylphenol <=> 2-Polyprenyl-6-hydroxyphenol. 2-Polyprenylphenol + Prephenate + Acceptor <=> 2-Polyprenyl-6-hydroxyphenol + Phenylpyruvate + CO2 + Reduced acceptor (R13439, EC 1.97.1.15). Catalysed by 2-(all-trans-polyprenyl)phenol 6-hydroxylase (prephenate) UbiU: yhbU (Z4519); 2-(all-trans-polyprenyl)phenol 6-hydroxylase (prephenate) UbiV: yhbV (Z4520).
5. 2-Polyprenyl-6-hydroxyphenol <=> 2-Polyprenyl-6-methoxyphenol. Reaction R08769 (ubiG), as in step 5 of module M00117.
6. 2-Polyprenyl-6-methoxyphenol <=> 2-Methoxy-6-all-trans-polyprenyl-1,4-benzoquinol. 2-Polyprenyl-6-methoxyphenol + Prephenate + Acceptor <=> 2-Methoxy-6-all-trans-polyprenyl-1,4-benzoquinol + Phenylpyruvate + CO2 + Reduced acceptor (R13440, EC 1.97.1.15). Catalysed by 2-(all-trans-polyprenyl)phenol 6-hydroxylase (prephenate) UbiU: yhbU; 2-(all-trans-polyprenyl)phenol 6-hydroxylase (prephenate) UbiV: yhbV.
7. 2-Methoxy-6-all-trans-polyprenyl-1,4-benzoquinol <=> 5-Methoxy-2-methyl-3-(all-trans-polyprenyl)benzene-1,4-diol. Reaction R09737 (ubiE), as in step 7 of module M00117.
8. 5-Methoxy-2-methyl-3-(all-trans-polyprenyl)benzene-1,4-diol <=> 3-Demethylubiquinol. 5-Methoxy-2-methyl-3-(all-trans-polyprenyl)benzene-1,4-diol + Prephenate + Acceptor <=> 3-Demethylubiquinol + Phenylpyruvate + CO2 + Reduced acceptor (R13441, EC 1.97.1.15). Catalysed by 2-(all-trans-polyprenyl)phenol 6-hydroxylase (prephenate) UbiU: yhbU; 2-(all-trans-polyprenyl)phenol 6-hydroxylase (prephenate) UbiV: yhbV.
9. 3-Demethylubiquinol <=> Ubiquinol. Reaction R12657 (ubiG), as in step 9 of module M00117.

Shikimate pathway, phosphoenolpyruvate + erythrose-4P => chorismate (module M00022, complete in this genome)
1. Phosphoenolpyruvate + D-Erythrose 4-phosphate <=> 2-Dehydro-3-deoxy-D-arabino-heptonate 7-phosphate. Phosphoenolpyruvate + D-Erythrose 4-phosphate + H2O <=> 2-Dehydro-3-deoxy-D-arabino-heptonate 7-phosphate + Orthophosphate (R01826, EC 2.5.1.54). Catalysed by 3-deoxy-7-phosphoheptulonate synthase: aroG (Z0924), aroH (Z2733), aroF (Z3893).
2. 2-Dehydro-3-deoxy-D-arabino-heptonate 7-phosphate <=> 3-Dehydroquinate. 2-Dehydro-3-deoxy-D-arabino-heptonate 7-phosphate <=> 3-Dehydroquinate + Orthophosphate (R03083, EC 4.2.3.4). Catalysed by 3-dehydroquinate synthase: aroB (Z4742).
3. 3-Dehydroquinate <=> 3-Dehydroshikimate. 3-Dehydroquinate <=> 3-Dehydroshikimate + H2O (R03084, EC 4.2.1.10). Catalysed by 3-dehydroquinate dehydratase I: aroD (Z2721).
4. 3-Dehydroshikimate <=> Shikimate. Shikimate + NADP+ <=> 3-Dehydroshikimate + NADPH + H+ (R02413, EC 1.1.1.25, 1.1.1.282). Catalysed by shikimate dehydrogenase: aroE (Z4652); quinate/shikimate dehydrogenase: ydiB (Z2720).
5. Shikimate <=> Shikimate 3-phosphate. ATP + Shikimate <=> ADP + Shikimate 3-phosphate (R02412, EC 2.7.1.71). Catalysed by shikimate kinase: aroL (Z0484), aroK (Z4743).
6. Shikimate 3-phosphate <=> 5-O-(1-Carboxyvinyl)-3-phosphoshikimate. Phosphoenolpyruvate + Shikimate 3-phosphate <=> Orthophosphate + 5-O-(1-Carboxyvinyl)-3-phosphoshikimate (R03460, EC 2.5.1.19). Catalysed by 3-phosphoshikimate 1-carboxyvinyltransferase: aroA (Z1254).
7. 5-O-(1-Carboxyvinyl)-3-phosphoshikimate <=> Chorismate. 5-O-(1-Carboxyvinyl)-3-phosphoshikimate <=> Chorismate + Orthophosphate (R01714, EC 4.2.3.5). Catalysed by chorismate synthase: aroC (Z3592).

Tryptophan biosynthesis, chorismate => tryptophan (module M00023, complete in this genome)
1. Chorismate <=> Anthranilate. Chorismate + Ammonia <=> Anthranilate + Pyruvate + H2O (R00985, EC 4.1.3.27). Catalysed by anthranilate synthase component I: trpE_1 (Z2546); anthranilate synthase/phosphoribosyltransferase: trpD (Z2548). Alternatively: Chorismate + L-Glutamine <=> Anthranilate + Pyruvate + L-Glutamate (R00986, EC 4.1.3.27). Catalysed by anthranilate synthase component I: trpE_1; anthranilate synthase/phosphoribosyltransferase: trpD.
2. Anthranilate <=> N-(5-Phospho-D-ribosyl)anthranilate. N-(5-Phospho-D-ribosyl)anthranilate + Diphosphate <=> Anthranilate + 5-Phospho-alpha-D-ribose 1-diphosphate (R01073, EC 2.4.2.18). Catalysed by anthranilate synthase/phosphoribosyltransferase: trpD.
3. N-(5-Phospho-D-ribosyl)anthranilate <=> 1-(2-Carboxyphenylamino)-1-deoxy-D-ribulose 5-phosphate (R03509, EC 5.3.1.24). Catalysed by indole-3-glycerol phosphate synthase / phosphoribosylanthranilate isomerase: trpC (Z2549).
4. 1-(2-Carboxyphenylamino)-1-deoxy-D-ribulose 5-phosphate <=> Indoleglycerol phosphate. 1-(2-Carboxyphenylamino)-1-deoxy-D-ribulose 5-phosphate <=> Indoleglycerol phosphate + CO2 + H2O (R03508, EC 4.1.1.48). Catalysed by indole-3-glycerol phosphate synthase / phosphoribosylanthranilate isomerase: trpC.
5. Indoleglycerol phosphate <=> L-Tryptophan. L-Serine + Indoleglycerol phosphate <=> L-Tryptophan + D-Glyceraldehyde 3-phosphate + H2O (R02722, EC 4.2.1.20). Catalysed by tryptophan synthase alpha chain: trpA (Z2551); tryptophan synthase beta chain: trpB (Z2550).

Glyoxylate cycle (module M00012, complete in this genome)
1. Acetyl-CoA + Oxaloacetate <=> Citrate. Citrate + CoA <=> Acetyl-CoA + H2O + Oxaloacetate (R00351, EC 2.3.3.1, 2.3.3.5). Catalysed by citrate synthase: gltA (Z0873); 2-methylcitrate synthase: prpC (Z0428).
2. Citrate <=> cis-Aconitate. Citrate <=> cis-Aconitate + H2O (R01325, EC 4.2.1.3). Catalysed by aconitate hydratase 2 / 2-methylisocitrate dehydratase: acnB (Z0128); aconitate hydratase A / 2-methylisocitrate dehydratase: acnA (Z2532).
3. cis-Aconitate <=> Isocitrate. Isocitrate <=> cis-Aconitate + H2O (R01900, EC 4.2.1.3). Catalysed by aconitate hydratase 2 / 2-methylisocitrate dehydratase: acnB; aconitate hydratase A / 2-methylisocitrate dehydratase: acnA.
4. Isocitrate <=> Glyoxylate. Isocitrate <=> Succinate + Glyoxylate (R00479, EC 4.1.3.1). Catalysed by isocitrate/methylisocitrate lyase: aceA (Z5601).
5. Acetyl-CoA + Glyoxylate <=> (S)-Malate. (S)-Malate + CoA <=> Acetyl-CoA + H2O + Glyoxylate (R00472, EC 2.3.3.9). Catalysed by malate synthase: aceB (Z5600).
6. (S)-Malate <=> Oxaloacetate. (S)-Malate + NAD+ <=> Oxaloacetate + NADH + H+ (R00342, EC 1.1.1.37). Catalysed by malate dehydrogenase: mdh (Z4595).

Threonine biosynthesis, aspartate => homoserine => threonine (module M00018, complete in this genome)
1. L-Aspartate <=> 4-Phospho-L-aspartate. ATP + L-Aspartate <=> ADP + 4-Phospho-L-aspartate (R00480, EC 2.7.2.4). Catalysed by aspartate kinase: lysC (Z5622); bifunctional aspartokinase / homoserine dehydrogenase 1: thrA (Z0002); bifunctional aspartokinase / homoserine dehydrogenase 2: metL (Z5495).
2. 4-Phospho-L-aspartate <=> L-Aspartate 4-semialdehyde. L-Aspartate 4-semialdehyde + Orthophosphate + NADP+ <=> 4-Phospho-L-aspartate + NADPH + H+ (R02291, EC 1.2.1.11). Catalysed by aspartate-semialdehyde dehydrogenase: asd (Z4797).
3. L-Aspartate 4-semialdehyde <=> L-Homoserine. L-Homoserine + NAD+ <=> L-Aspartate 4-semialdehyde + NADH + H+ (R01773, EC 1.1.1.3). Catalysed by bifunctional aspartokinase / homoserine dehydrogenase 1: thrA; bifunctional aspartokinase / homoserine dehydrogenase 2: metL. Alternatively: L-Homoserine + NADP+ <=> L-Aspartate 4-semialdehyde + NADPH + H+ (R01775, EC 1.1.1.3). Catalysed by bifunctional aspartokinase / homoserine dehydrogenase 1: thrA; bifunctional aspartokinase / homoserine dehydrogenase 2: metL.
4. L-Homoserine <=> O-Phospho-L-homoserine. ATP + L-Homoserine <=> ADP + O-Phospho-L-homoserine (R01771, EC 2.7.1.39). Catalysed by homoserine kinase: thrB (Z0003).
5. O-Phospho-L-homoserine <=> L-Threonine. O-Phospho-L-homoserine + H2O <=> L-Threonine + Orthophosphate (R01466, EC 4.2.3.1). Catalysed by threonine synthase: thrC (Z0004).
